One subsystem of iIS312 (BioModels MODEL2408050002), a genome-scale metabolic model of an unnamed organism: 4 reactions and 5 genes.
The model assigns no subsystems; reactions are grouped by the KEGG pathway of their KEGG reaction, so a group may be only a fragment of its pathway.

1. Phosphomannomutase, EC 5.4.2.8
   D-Mannose 1-phosphate ⇌ D-Mannose 6-phosphate  (cytosol)
   Genes: TCDM_06540

2. Mannose-6-phosphate isomerase, EC 5.3.1.8
   D-Mannose 6-phosphate ⇌ D-Fructose 6-phosphate  (cytosol)
   Genes: TCDM_05062

3. 6 phosphofructo 2 kinase, EC 2.7.1.105
   ATP C10H12N5O13P3 + D-Fructose 6-phosphate → ADP C10H12N5O10P2 + D Fructose 2 6 bisphosphate + H+  (cytosol)
   Genes: TCDM_00348 or TCDM_01740

4. Fructose 2 6 bisphosphate 2 phosphatase, EC 3.1.3.46
   D Fructose 2 6 bisphosphate + H2O → D-Fructose 6-phosphate + Phosphate  (cytosol)
   Genes: TCDM_01231

Subsystem: Fructose and mannose metabolism